Cardiolipin Biosynthesis CL(10:0/i-18:0/a-21:0/i-24:0) (SMP0182139, PW183831)

Organism: Homo sapiens
Category: Metabolite Pathway / Metabolic

Summary:
Cardiolipin (CL) is an important component of the inner mitochondrial membrane where it constitutes about 20% of the total lipid composition. It is essential for the optimal function of numerous enzymes that are involved in mitochondrial energy metabolism (Wikipedia). Cardiolipin biosynthesis occurs mainly in the mitochondria, but there also exists an alternative synthesis route for CDP-diacylglycerol that takes place in the endoplasmic reticulum. This second route may supplement this pathway. All membrane-localized enzymes are coloured dark green in the image. First, dihydroxyacetone phosphate (or glycerone phosphate) from glycolysis is used by the cytosolic enzyme glycerol-3-phosphate dehydrogenase [NAD(+)] to synthesize sn-glycerol 3-phosphate. Second, the mitochondrial outer membrane enzyme glycerol-3-phosphate acyltransferase esterifies an acyl-group to the sn-1 position of sn-glycerol 3-phosphate to form 1-acyl-sn-glycerol 3-phosphate (lysophosphatidic acid or LPA). Third, the enzyme 1-acyl-sn-glycerol-3-phosphate acyltransferase converts LPA into phosphatidic acid (PA or 1,2-diacyl-sn-glycerol 3-phosphate) by esterifying an acyl-group to the sn-2 position of the glycerol backbone. PA is then transferred to the inner mitochondrial membrane to continue cardiolipin synthesis. Fourth, magnesium-dependent phosphatidate cytidylyltransferase catalyzes the conversion of PA into CDP-diacylglycerol. Fifth, CDP-diacylglycerol--glycerol-3-phosphate 3-phosphatidyltransferase synthesizes phosphatidylglycerophosphate (PGP). Sixth, phosphatidylglycerophosphatase and protein-tyrosine phosphatase dephosphorylates PGP to form phosphatidylglycerol (PG). Last, cardiolipin synthase catalyzes the synthesis of cardiolipin by transferring a phosphatidyl group from a second CDP-diacylglycerol to PG. It requires a divalent metal cation cofactor.

Proteins:
Glycerol-3-phosphate dehydrogenase [NAD(+)], cytoplasmic (GPD1, P21695); 1-Acyl-sn-glycerol-3-phosphate acyltransferase epsilon (AGPAT5, Q9NUQ2); Phosphatidate cytidylyltransferase 2 (CDS2, O95674); CDP-diacylglycerol--glycerol-3-phosphate 3-phosphatidyltransferase, mitochondrial (PGS1, Q32NB8); Phosphatidylglycerophosphatase and protein-tyrosine phosphatase 1 (PTPMT1, Q8WUK0); Cardiolipin synthase (CRLS1, Q9UJA2); Glycerol-3-phosphate acyltransferase

Genes in the diagram:
GPAM

Metabolites:
CDP-DG(a-21:0/i-24:0); Coenzyme A; Cytidine monophosphate; Cytidine triphosphate; Decanoyl-CoA; Dihydroxyacetone phosphate; Glycerol 3-phosphate; Hydrogen Ion; Isooctadecanoyl-CoA; LysoPA(10:0/0:0); NAD; NADH; PA(10:0/i-18:0); PG(16:0/16:0); Phosphate; Pyrophosphate; Water

Reactions among these elements:
1. Dihydroxyacetone phosphate + NADH => Glycerol 3-phosphate + NAD; enzyme: Glycerol-3-phosphate dehydrogenase [NAD(+)], cytoplasmic (GPD1)
2. Decanoyl-CoA + Glycerol 3-phosphate => Coenzyme A + LysoPA(10:0/0:0); enzyme: Glycerol-3-phosphate acyltransferase (GPAM), glycerol-3-phosphate acyltransferase
3. LysoPA(10:0/0:0) + Isooctadecanoyl-CoA => Coenzyme A + PA(10:0/i-18:0); enzyme: 1-Acyl-sn-glycerol-3-phosphate acyltransferase epsilon

References:
PMID 16678169, PMID 21173190, PMID 22409430, PMID 16460752, PMID 24549054, PMID 7772607, PMID 14702039, PMID 17974005